Pantothenate and CoA biosynthesis in Faecalibacterium sp. CAG:74
Subsystem of 1262897.0 (lanl/friendlyNets), a genome-scale metabolic model of Faecalibacterium sp. CAG:74. It holds 12 reactions and 7 genes.
The model file names no subsystems; reactions are grouped by the subsystem or pathway that their identifiers have in BiGG, VMH, KEGG or MetaCyc, so a group may be only a fragment of its pathway.

reaction | equation | compartment | EC | gene rule | PMID
rxn12510_c0: ATP:pantothenate 4'-phosphotransferase | PAN + ATP -> ADP + H+ + 4-phosphopantothenate | cytosol | 2.7.1.33 | CDE48000.1 | -
rxn09177_c0: (R)-4'-Phosphopantothenate:L-cysteine ligase | CTP + L-Cysteine + 4-phosphopantothenate -> (R)-4'-Phosphopantothenoyl-L-cysteine + PPi + CMP + 2 H+ | cytosol | 6.3.2.5 | CDE49747.1 | -
rxn02341_c0: N-[(R)-4'-Phosphopantothenoyl]-L-cysteine carboxy-lyase | H+ + (R)-4'-Phosphopantothenoyl-L-cysteine -> CO2 + Phosphopantetheine | cytosol | 4.1.1.36 | CDE49747.1 | -
rxn02175_c0: ATP:pantetheine-4'-phosphate adenylyltransferase | Phosphopantetheine + ATP -> PPi + Dephospho-CoA | cytosol | 2.7.7.3 | CDE49326.1 | -
rxn00100_c0: ATP:dephospho-CoA 3'-phosphotransferase | Dephospho-CoA + ATP -> ADP + CoA + H+ | cytosol | 2.7.1.24 | CDE51832.1 | -
rxn12512_c0: (R)-4'-Phosphopantothenate:L-cysteine ligase | ATP + L-Cysteine + 4-phosphopantothenate -> PPi + AMP + 2 H+ + (R)-4'-Phosphopantothenoyl-L-cysteine | cytosol | 6.3.2.5, 6.3.2.51 | CDE49747.1 | -
rxn03047_c0: ATP:pantothenate 4'-phosphotransferase | N-Pantothenoylcysteine + ATP -> ADP + H+ + (R)-4'-Phosphopantothenoyl-L-cysteine | cytosol | 2.7.1.33 | CDE48000.1 | -
rxn01790_c0: (R)-Pantoate:NADP+ 2-oxidoreductase | Pantoate + NADP <-> 2-Dehydropantoate + NADPH + H+ | cytosol | 1.1.1.169 | CDE51695.1 | -
rxn02128_c0: ATP:pantothenate 4'-phosphotransferase | Pantetheine + ATP -> ADP + H+ + Phosphopantetheine | cytosol | 2.7.1.33, 2.7.1.34 | CDE48000.1 | -
rxn02186_c0: 2,3-Dihydroxy-3-methylbutanoate:NADP+ oxidoreductase (isomerizing) | ALCTT + NADPH + H+ <-> NADP + 2,3-Dihydroxy-isovalerate | cytosol | 1.1.1.86 | CDE50463.1 | -
rxn00898_c0: 2,3-Dihydroxy-3-methylbutanoate hydro-lyase | 2,3-Dihydroxy-isovalerate -> 3-Methyl-2-oxobutanoate + H2O | cytosol | 4.2.1.9 | CDE50464.1 | -
rxn06023_c0: CoA:apo-[acyl-carrier-protein] pantetheinephosphotransferase | CoA + apo-ACP -> Adenosine 3-5-bisphosphate + ACP | cytosol | 2.7.8.-, 2.7.8.7 | - | -

Genes: CDE49747.1, CDE50464.1, CDE51832.1, CDE49326.1, CDE48000.1, CDE51695.1, CDE50463.1